One subsystem of blankName (saracardoso/Metabolic_Models), a genome-scale metabolic model of Homo sapiens: 572 reactions and 55 genes (part 1 of 4).

reaction | equation | compartment | EC | gene rule | PMID
uptake of 1-OH-midazolam-glucuronide into hepatocytes | 1'-OH-midazolam-glucuronide [extracellular] => 1'-OH-midazolam-glucuronide [cytosol] | several | - | - | 17498391 Closed in the default model.
beta oxidation of 3-S-hydroxy-pravastatin-CoA to tatranor-CoA derivative in hepatocytes, mitochondria | 2 CoA + 2 FAD + 2 H2O + 2 NAD+ + 3'-S-hydroxy-pravastatin-CoA => 2 acetyl-CoA + 2 FADH2 + 2 H+ + 2 NADH + O2 + 3'-S-hydroxy-pravastatin-tetranor-CoA | mitochondria | 1.3.99.-, 4.2.1.17, 1.1.1.211, 2.3.1.16 | ACADVL or HADHA or HADHB | 1680649
3HPVSTETCOAitm | 3'-S-hydroxy-pravastatin-tetranor-CoA [mitochondria] <=> 3'-S-hydroxy-pravastatin-tetranor-CoA [cytosol] | several | - | - | -
3HPVSTETCOAitx | 3'-S-hydroxy-pravastatin-tetranor-CoA [peroxisome] <=> 3'-S-hydroxy-pravastatin-tetranor-CoA [cytosol] | several | - | - | -
3HPVSTEThc | H2O + 3'-S-hydroxy-pravastatin-tetranor-CoA => CoA + H+ + 3'-S-hydroxy-pravastatin-tetranor | cytosol | - | - | -
efflux of 3-S-hydroxy-pravastatin-tetranor into bile | ATP [cytosol] + H2O [cytosol] + 3'-S-hydroxy-pravastatin-tetranor [cytosol] => ADP [cytosol] + H+ [cytosol] + Pi [cytosol] + 3'-S-hydroxy-pravastatin-tetranor [extracellular] | several | - | ABCC2 or ABCB11 or ABCG2 | 16714062, 17177112 Closed in the default model.
exit of 3-S-hydroxy-pravastatin-tetranor into hepatic vein | 3'-S-hydroxy-pravastatin-tetranor [cytosol] <=> 3'-S-hydroxy-pravastatin-tetranor [extracellular] | several | - | - | 1680649, 11192473, 9804052, 16714062, 18563955
formation of 3-methoxy-acetaminophen in hepatocytes | SAM + 3-hydroxy-acetaminophen => H+ + SAH + 3-methoxy-acetaminophen | cytosol | - | - | 6705983, 3936286, 12418493 Closed in the default model.
sulphation of 3-methoxy-acetaminophen in hepatocytes | PAPS + SAH + 3-methoxy-acetaminophen => PAP + SAM + sulphate-conjugate-3-methoxy-acetaminophen | cytosol | - | - | 1026559, 11215692 Closed in the default model.
efflux of sulphate-conjugate-3-methoxy-acetaminophen into hepatic vein | ATP [cytosol] + H2O [cytosol] + sulphate-conjugate-3-methoxy-acetaminophen [cytosol] => ADP [cytosol] + H+ [cytosol] + Pi [cytosol] + sulphate-conjugate-3-methoxy-acetaminophen [extracellular] | several | - | - | 1026559, 11215692 Closed in the default model.
3MEACMPitr | 3-methoxy-acetaminophen [cytosol] => 3-methoxy-acetaminophen [endoplasmic reticulum] | several | - | - | - Closed in the default model.
glucuronidation of 3-methoxy-acetaminophen in hepatocytes | SAH + UDP-glucuronate + 3-methoxy-acetaminophen => SAM + UDP + glucuronide-conjugate of 3-methoxy-acetaminophen | endoplasmic reticulum | 2.4.1.17 | UGT1A6 or UGT1A9 or UGT1A1 | 1026559, 11215692 Closed in the default model.
efflux of 3-OH-acetaminophen into hepatic vein | ATP [cytosol] + H2O [cytosol] + 3-hydroxy-acetaminophen [cytosol] => ADP [cytosol] + H+ [cytosol] + Pi [cytosol] + 3-hydroxy-acetaminophen [extracellular] | several | - | - | 1026559, 11215692 Closed in the default model.
oxidation of 3-alpha-iso-pravastatin to 5,6-epoxy-3-alpha-iso-pravastatin in hepatocytes | H+ + NADPH + O2 + 3-alpha-iso-pravastatin => H2O + NADP+ + 5,6-epoxy-3-alpha-iso-pravastatin | endoplasmic reticulum | 1.14.13.- | CYP3A4 | 9929499, 1680649, 9804052, 11192474 Closed in the default model.
56EPPVSitr | 5,6-epoxy-3-alpha-iso-pravastatin [endoplasmic reticulum] => 5,6-epoxy-3-alpha-iso-pravastatin [cytosol] | several | - | - | - Closed in the default model.
efflux of 5,6-epoxy-3-alpha-iso-pravastatin into bile | ATP [cytosol] + H2O [cytosol] + 5,6-epoxy-3-alpha-iso-pravastatin [cytosol] => ADP [cytosol] + H+ [cytosol] + Pi [cytosol] + 5,6-epoxy-3-alpha-iso-pravastatin [extracellular] | several | - | ABCC2 or ABCB11 or ABCG2 | 16714062, 17177112 Closed in the default model.
exit of 5,6-epoxy-3-alpha-iso-pravastatin into hepatic vein | 5,6-epoxy-3-alpha-iso-pravastatin [cytosol] => 5,6-epoxy-3-alpha-iso-pravastatin [extracellular] | several | - | - | 1680649, 11192473, 9804052, 16714062, 18563955 Closed in the default model.
exit of 5-hydroxy-fluvastatin-glucuronide into hepatic vein for excretion in urine | 5-hydroxy-fluvastatin-glucuronide [cytosol] => 5-hydroxy-fluvastatin-glucuronide [extracellular] | several | - | - | 8104114, 11368292 Closed in the default model.
conversion of 6-beta-carboxy simvastatin lactone to acid form | H2O + 6'-beta-carboxy-simvastatin-lactone form => H+ + 6'-beta-carboxy-simvastatin-acid form | cytosol | 3.1.1.2 | PON3 | 1976071, 9321523 Closed in the default model.
efflux of 6-beta-carboxy-simvastatin-acid form into bile | ATP [cytosol] + H2O [cytosol] + 6'-beta-carboxy-simvastatin-acid form [cytosol] => ADP [cytosol] + H+ [cytosol] + Pi [cytosol] + 6'-beta-carboxy-simvastatin-acid form [extracellular] | several | - | - | - Closed in the default model.
uptake of 6-beta-hydroxy-lovastatin by hepatocytes | 6'-beta-hydroxy-lovastatin lactone form [extracellular] => 6'-beta-hydroxy-lovastatin lactone form [cytosol] | several | - | - | 16714062, 19785645 Closed in the default model.
conversion of lactone form of 6-beta-hydroxy-lovastatin to acid form | H2O + 6'-beta-hydroxy-lovastatin lactone form => H+ + 6'-beta-hydroxy-lovastatin-acid form | cytosol | 3.1.1.2 | PON3 | 7905377 Closed in the default model.
acid catalyzed rearrangement of 6-beta-hydroxy-lovastatin-acid form | 6'-beta-hydroxy-lovastatin-acid form => 3'-hydroxy-iso-delta-4',5'-hydroxy acid form of lovastatin | cytosol | - | - | 7905377 Closed in the default model.
release of 3-hydroxy-iso-delta-4,5-hydroxy acid form of lovastatin into bile | ATP [cytosol] + H2O [cytosol] + 3'-hydroxy-iso-delta-4',5'-hydroxy acid form of lovastatin [cytosol] => ADP [cytosol] + H+ [cytosol] + Pi [cytosol] + 3'-hydroxy-iso-delta-4',5'-hydroxy acid form of lovastatin [extracellular] | several | - | ABCB1 | - Closed in the default model.
conversion of 6-beta-hydroxy-methyl simvastatin lactone to acid form | H2O + 6'-beta-hydroxy-methyl-simvastatin-lactone form => H+ + 6'-beta-hydroxy-methyl-simvastatin-acid form | cytosol | 3.1.1.2 | PON3 | 1976071, 9321523 Closed in the default model.
efflux of 6-beta-hydroxy-methyl-simvastatin-acid into bile | ATP [cytosol] + H2O [cytosol] + 6'-beta-hydroxy-methyl-simvastatin-acid form [cytosol] => ADP [cytosol] + H+ [cytosol] + Pi [cytosol] + 6'-beta-hydroxy-methyl-simvastatin-acid form [extracellular] | several | - | - | - Closed in the default model.
uptake of 6-exomethylene-lovastatin by hepatocytes | 6'-exomethylene-lovastatin lactone form [extracellular] => 6'-exomethylene-lovastatin lactone form [cytosol] | several | - | - | 16714062, 19785645 Closed in the default model.
conversion of lactone form of 6-exomethylene-lovastatin to acid form | H2O + 6'-exomethylene-lovastatin lactone form => H+ + 6'-exomethylene-lovastatin-acid form | cytosol | 3.1.1.2 | PON3 | 9929499, 15772423, 1929403 Closed in the default model.
release of 6-exomethylene-lovastatin-acid form into bile | ATP [cytosol] + H2O [cytosol] + 6'-exomethylene-lovastatin-acid form [cytosol] => ADP [cytosol] + H+ [cytosol] + Pi [cytosol] + 6'-exomethylene-lovastatin-acid form [extracellular] | several | - | ABCB1 | - Closed in the default model.
exit of 6-hydroxy-fluvastatin-glucuronide into hepatic vein for excretion in urine | 6-hydroxy-fluvastatin-glucuronide [cytosol] => 6-hydroxy-fluvastatin-glucuronide [extracellular] | several | - | - | 8104114, 11368292 Closed in the default model.
efflux of 6-hydroxy-fluvastatin into bile for excretion into faeces | ATP [cytosol] + H2O [cytosol] + 6-hydroxy-fluvastatin [cytosol] => ADP [cytosol] + H+ [cytosol] + Pi [cytosol] + 6-hydroxy-fluvastatin [extracellular] | several | - | - | - Closed in the default model.
oxidation of 3-alpha-iso-pravastatin to 7-hydroxy-3-alpha-iso-pravastatin in hepatocytes | H+ + NADPH + O2 + 3-alpha-iso-pravastatin => H2O + NADP+ + 7-hydroxy-3-alpha-iso-pravastatin | endoplasmic reticulum | 1.14.13.- | CYP3A4 | 9929499, 1680649, 9804052, 11192474 Closed in the default model.
7HPVSitr | 7-hydroxy-3-alpha-iso-pravastatin [endoplasmic reticulum] => 7-hydroxy-3-alpha-iso-pravastatin [cytosol] | several | - | - | - Closed in the default model.
efflux of 7-hydroxy-3-alpha-iso-pravastatin into bile | ATP [cytosol] + H2O [cytosol] + 7-hydroxy-3-alpha-iso-pravastatin [cytosol] => ADP [cytosol] + H+ [cytosol] + Pi [cytosol] + 7-hydroxy-3-alpha-iso-pravastatin [extracellular] | several | - | ABCC2 or ABCB11 or ABCG2 | 16714062, 17177112 Closed in the default model.
exit of 7-hydroxy-3-alpha-iso-pravastatin into hepatic vein | 7-hydroxy-3-alpha-iso-pravastatin [cytosol] => 7-hydroxy-3-alpha-iso-pravastatin [extracellular] | several | - | - | 1680649, 11192473, 9804052, 16714062, 18563955 Closed in the default model.
uptake of allopurinol by the enterocytes | H+ [extracellular] + allopurinol [extracellular] => H+ [cytosol] + allopurinol [cytosol] | several | - | SLC28A3 | 17655371
oxidation of allopurinol to oxypurinol in hepatocytes | H2O + O2 + allopurinol => H2O2 + oxypurinol | cytosol | 1.17.3.2, 1.2.3.1 | AOX1 or XDH | 17655371
conjugation of oxypurinol to oxypurinol-1-riboside | oxypurinol + udp-ribose => H+ + UDP + oxypurinol-1-riboside | cytosol | - | - | 17655371 Closed in the default model.
release of oxypurinol-1-riboside into hepatic vein | oxypurinol-1-riboside [cytosol] => oxypurinol-1-riboside [extracellular] | several | - | - | 17655371 Closed in the default model.
conjugation of oxypurinol to oxypurinol-7-riboside | oxypurinol + udp-ribose => H+ + UDP + oxypurinol-7-riboside | cytosol | - | - | 17655371 Closed in the default model.
release of oxypurinol-7-riboside into hepatic vein | oxypurinol-7-riboside [cytosol] => oxypurinol-7-riboside [extracellular] | several | - | - | 17655371 Closed in the default model.
uptake of oxypurinol by hepatocytes | oxypurinol [extracellular] <=> oxypurinol [cytosol] | several | - | SLC22A7 | 17655371
release of oxypurinol into portal blood | H+ [cytosol] + oxypurinol [cytosol] => H+ [extracellular] + oxypurinol [extracellular] | several | - | - | 17655371 Closed in the default model.
uptake of allopurinol by the enterocytes | Na+ [extracellular] + allopurinol [extracellular] => Na+ [cytosol] + allopurinol [cytosol] | several | - | SLC28A2 or SLC28A1 or SLC28A3 | 14625347, 17722647 Closed in the default model.
uptake of allopurinol by the hepatocytes | allopurinol [extracellular] => allopurinol [cytosol] | several | - | SLC22A7 | 17655371 Closed in the default model.
efflux of AM1Ac-cyclosporine into hepatic vein | AM1Ac (cyclosporine) [cytosol] => AM1Ac (cyclosporine) [extracellular] | several | - | - | 1788988, 8361996, 8595701, 3276417 Closed in the default model.
efflux of AM1c-glucuronide into bile | ATP [cytosol] + H2O [cytosol] + AM1c-glucuronide (cyclosporine) [cytosol] => ADP [cytosol] + H+ [cytosol] + Pi [cytosol] + AM1c-glucuronide (cyclosporine) [extracellular] | several | - | - | 8361996, 8595701, 3276417, 1788988 Closed in the default model.
release of S-carboxy ibuprofen glucuronide into hepatic vein | S-carboxy ibuprofen glucuronide [cytosol] => S-carboxy ibuprofen glucuronide [extracellular] | several | - | - | 9515184 Closed in the default model.
de-lactonization of cerivastatin-M31 to cerivastatin-M23 in hepatocytes | H+ + H2O + SAH + cerivastatin-M31 => SAM + cerivastatin-M23 | cytosol | - | - | 9172950, 11950779, 15801541 Closed in the default model.
efflux of cerivastatin-M23 into bile | ATP [cytosol] + H2O [cytosol] + cerivastatin-M23 [cytosol] => ADP [cytosol] + H+ [cytosol] + Pi [cytosol] + cerivastatin-M23 [extracellular] | several | - | ABCG2 | - Closed in the default model.
exit of cerivastatin-M23 into hepatic vein | cerivastatin-M23 [cytosol] => cerivastatin-M23 [extracellular] | several | - | - | 10976657 Closed in the default model.
exit of deoxy-fluvastatin-dinor into hepatic vein for excretion in urine | deoxy-fluvastatin-dinor [cytosol] <=> deoxy-fluvastatin-dinor [extracellular] | several | - | - | 8104114, 11368292
efflux of N-desisopropyl-fluvastatin into bile for excretion into faeces | ATP [cytosol] + H2O [cytosol] + N-desisopropyl-fluvastatin [cytosol] => ADP [cytosol] + H+ [cytosol] + Pi [cytosol] + N-desisopropyl-fluvastatin [extracellular] | several | - | - | - Closed in the default model.
efflux of 31-O-Desmethyl,19-Hydroxy,37, 39-Epoxy-tacrolimus into bile | ATP [cytosol] + H2O [cytosol] + 31-O-Desmethyl,19-Hydroxy,37, 39-Epoxy-tacrolimus [cytosol] => ADP [cytosol] + H+ [cytosol] + Pi [cytosol] + 31-O-Desmethyl,19-Hydroxy,37, 39-Epoxy-tacrolimus [extracellular] | several | - | - | 10348790, 17965516, 12190331, 7534100 Closed in the default model.
exit of 31-O-Desmethyl,19-Hydroxy,37, 39-Epoxy-tacrolimus into hepatic vein | 31-O-Desmethyl,19-Hydroxy,37, 39-Epoxy-tacrolimus [cytosol] => 31-O-Desmethyl,19-Hydroxy,37, 39-Epoxy-tacrolimus [extracellular] | several | - | - | 10348790, 17965516, 12190331, 7534100 Closed in the default model.
exit of des-isopropyl-dihydro-fluvastatin-tetranor-glucuronide into hepatic vein for excretion in urine | des-isopropyl-dihydro-fluvastatin-tetranor-glucuronide [cytosol] => des-isopropyl-dihydro-fluvastatin-tetranor-glucuronide [extracellular] | several | - | - | 8104114, 11368292 Closed in the default model.
exit of des-isopropyl-dihydro-fluvastatin-tetranor into hepatic vein for excretion in urine | des-isopropyl-dihydro-fluvastatin-tetranor [cytosol] => des-isopropyl-dihydro-fluvastatin-tetranor [extracellular] | several | - | - | 8104114, 11368292 Closed in the default model.
efflux of glucuronide-conjugate of 3-methoxy-acetaminophen into hepatic vein | ATP [cytosol] + H2O [cytosol] + glucuronide-conjugate of 3-methoxy-acetaminophen [cytosol] => ADP [cytosol] + H+ [cytosol] + Pi [cytosol] + glucuronide-conjugate of 3-methoxy-acetaminophen [extracellular] | several | - | - | 1026559, 11215692 Closed in the default model.
efflux of glucuronide-thiomethyl-acetaminophen conjugate into hepatic vein | ATP [cytosol] + H2O [cytosol] + glucuronide-thiomethyl-acetaminophen conjugate [cytosol] => ADP [cytosol] + H+ [cytosol] + Pi [cytosol] + glucuronide-thiomethyl-acetaminophen conjugate [extracellular] | several | - | - | 1026559, 11215692 Closed in the default model.
uptake of ibuprofen-R into hepatocytes | urate [cytosol] + ibuprofen-R [extracellular] <=> urate [extracellular] + ibuprofen-R [cytosol] | several | - | - | 9918568, 21389119, 10462545, 18309312, 12883891
thioesterification of ibuprofen_R in hepatocytes | ATP + CoA + ibuprofen-R => AMP + PPi + ibuprofen-CoA-R form | cytosol | 6.2.1.3 | ACSL1 | 10725307, 1859831, 8381432, 18988084
chiral conversion of R to S form of iburpofen in hepatocytes | ibuprofen-CoA-R form <=> ibuprofen-CoA-S form | cytosol | 5.1.99.4 | AMACR | 8381432, 19949916
hydrolysis of ibuprofen-CoA in hepatocytes | H2O + ibuprofen-CoA-S form => CoA + H+ + ibuprofen-S | cytosol | 3.1.2.2, 3.1.2.27, 3.1.2.- | ACOT8 or ACOT2 or ACOT11 or ACOT4 | 9299485 Closed in the default model.
biliary excretion of ibuprofen from hepatocytes | ATP [cytosol] + H2O [cytosol] + ibuprofen-S [cytosol] => ADP [cytosol] + H+ [cytosol] + Pi [cytosol] + ibuprofen-S [extracellular] | several | - | - | 20032540 Closed in the default model.
uptake of ibuprofen-S into hepatocytes | urate [cytosol] + ibuprofen-S [extracellular] => urate [extracellular] + ibuprofen-S [cytosol] | several | - | - | 9918568, 21389119, 10462545, 18309312, 12883891 Closed in the default model.
IBUP_Sitr | ibuprofen-S [cytosol] => ibuprofen-S [endoplasmic reticulum] | several | - | - | - Closed in the default model.
glucuronidation of ibuprofen in hepatocytes | UDP-glucuronate + ibuprofen-S => UDP + ibuprofen acyl glucuronide | endoplasmic reticulum | 2.4.1.17 | UGT2B7 or UGT1A9 or UGT1A3 | 21862693, 11154740, 10836148, 20926620 Closed in the default model.
IBUPGLUCitr | ibuprofen acyl glucuronide [endoplasmic reticulum] => ibuprofen acyl glucuronide [cytosol] | several | - | - | - Closed in the default model.
release of iboprofen acyl glucuronides into the portal blood | ATP [cytosol] + H2O [cytosol] + ibuprofen acyl glucuronide [cytosol] => ADP [cytosol] + H+ [cytosol] + Pi [cytosol] + ibuprofen acyl glucuronide [extracellular] | several | - | - | 19889793 Closed in the default model.
uptake of ibuprofen acyl glucuronide into hepatocytes | ibuprofen acyl glucuronide [extracellular] => ibuprofen acyl glucuronide [cytosol] | several | - | - | - Closed in the default model.
oxidation of S-ibuprofen to 1-hydroxy ibuprofen | H+ + NADPH + O2 + ibuprofen-S => H2O + NADP+ + 1-hydroxy S-ibuprofen | endoplasmic reticulum | 1.14.13.- | CYP2C9 | 12296989 Closed in the default model.
glucuronidation of 1-hydroxy ibuprofen | UDP-glucuronate + 1-hydroxy S-ibuprofen => UDP + 1-hydroxy S-ibuprofen-glucuronide | endoplasmic reticulum | 2.4.1.17 | UGT2B7 or UGT1A9 or UGT1A3 | 9515184 Closed in the default model.
1HIBUPGLUitr | 1-hydroxy S-ibuprofen-glucuronide [endoplasmic reticulum] => 1-hydroxy S-ibuprofen-glucuronide [cytosol] | several | - | - | - Closed in the default model.
release of 1-hydroxy S-ibuprofen-glucuronide into hepatic vein | 1-hydroxy S-ibuprofen-glucuronide [cytosol] => 1-hydroxy S-ibuprofen-glucuronide [extracellular] | several | - | - | 9515184 Closed in the default model.
1HIBUP_Sitr | 1-hydroxy S-ibuprofen [endoplasmic reticulum] => 1-hydroxy S-ibuprofen [cytosol] | several | - | - | - Closed in the default model.
release of 1-hydroxy-ibuprofen into hepatic vein | 1-hydroxy S-ibuprofen [cytosol] => 1-hydroxy S-ibuprofen [extracellular] | several | - | - | 9515184 Closed in the default model.
oxidation of S-ibuprofen to 2-hydroxy-ibuprofen in heaptocytes | H+ + NADPH + O2 + ibuprofen-S => H2O + NADP+ + 2-hydroxy-S-ibuprofen | endoplasmic reticulum | 1.14.13.-, 1.14.14.1 | CYP2C9 or CYP2C8 or CYP3A4 or CYP2C19 | 9296349, 12296989, 18787056 Closed in the default model.
glucuronidation of S-2-hydroxy ibuprofen | UDP-glucuronate + 2-hydroxy-S-ibuprofen => UDP + 2-hydroxy S-ibuprofen-glucuronide | endoplasmic reticulum | 2.4.1.17 | UGT2B7 or UGT1A9 or UGT1A3 | 9515184 Closed in the default model.
2HIBUPGLUC_Sitr | 2-hydroxy S-ibuprofen-glucuronide [endoplasmic reticulum] => 2-hydroxy S-ibuprofen-glucuronide [cytosol] | several | - | - | - Closed in the default model.
release of 2-hydroxy S-ibuprofen-glucuronide into hepatic vein | 2-hydroxy S-ibuprofen-glucuronide [cytosol] => 2-hydroxy S-ibuprofen-glucuronide [extracellular] | several | - | - | 9515184 Closed in the default model.
2HIBUP_Sitr | 2-hydroxy-S-ibuprofen [endoplasmic reticulum] => 2-hydroxy-S-ibuprofen [cytosol] | several | - | - | - Closed in the default model.
release of S-2-hydroxy-ibuprofen into hepatic vein | 2-hydroxy-S-ibuprofen [cytosol] => 2-hydroxy-S-ibuprofen [extracellular] | several | - | - | 9515184 Closed in the default model.
oxidation of S-ibuprofen to 3-hydroxy-ibuprofen in heaptocytes | H+ + NADPH + O2 + ibuprofen-S => H2O + NADP+ + 3-hydroxy S-ibuprofen | endoplasmic reticulum | 1.14.13.-, 1.14.14.1 | CYP2C9 or CYP2C8 or CYP3A4 or CYP2C19 | 9296349, 18787056 Closed in the default model.
glucuronidation of S-3-hydroxy ibuprofen | UDP-glucuronate + 3-hydroxy S-ibuprofen => UDP + 3-hydroxy S-ibuprofen-glucuronide | endoplasmic reticulum | 2.4.1.17 | UGT2B7 or UGT1A9 or UGT1A3 | 9515184 Closed in the default model.
3HIBUPGLUC_Sitr | 3-hydroxy S-ibuprofen-glucuronide [endoplasmic reticulum] => 3-hydroxy S-ibuprofen-glucuronide [cytosol] | several | - | - | - Closed in the default model.
release of 3-hydroxy S-ibuprofen-glucuronide into hepatic vein | 3-hydroxy S-ibuprofen-glucuronide [cytosol] => 3-hydroxy S-ibuprofen-glucuronide [extracellular] | several | - | - | 9515184 Closed in the default model.
3HIBUP_Sitr | 3-hydroxy S-ibuprofen [endoplasmic reticulum] => 3-hydroxy S-ibuprofen [cytosol] | several | - | - | - Closed in the default model.
release of S-3-hydroxy-ibuprofen into hepatic vein | 3-hydroxy S-ibuprofen [cytosol] => 3-hydroxy S-ibuprofen [extracellular] | several | - | - | 9515184 Closed in the default model.
oxidation of S-3-hydroxy ibuprofen to S-carboxy ibuprofen | O2 + 3-hydroxy S-ibuprofen => H+ + H2O + S-carboxy ibuprofen | cytosol | 1.14.13.- | CYP2C9 | 9515184, 12296989, 9296349 Closed in the default model.
release of S-carboxy ibuprofen into hepatic vein | S-carboxy ibuprofen [cytosol] => S-carboxy ibuprofen [extracellular] | several | - | - | 9515184 Closed in the default model.
CARIBUP_Sitr | S-carboxy ibuprofen [cytosol] => S-carboxy ibuprofen [endoplasmic reticulum] | several | - | - | - Closed in the default model.
glucuronidation of S-carboxy ibuprofen | UDP-glucuronate + S-carboxy ibuprofen => UDP + S-carboxy ibuprofen glucuronide | endoplasmic reticulum | 2.4.1.17 | UGT2B7 or UGT1A9 or UGT1A3 | 9515184 Closed in the default model.
passive diffusion of ibuprofen_S | ibuprofen-S [extracellular] => ibuprofen-S [cytosol] | several | - | - | 20726987 Closed in the default model.
taurine conjugation of S-ibuprofen | taurine + ibuprofen-CoA-S form => CoA + H+ + taurine conjugate of S-ibuprofen | cytosol | - | - | -
release of taurine conjugate of S-ibuprofen into hepatic vein | taurine conjugate of S-ibuprofen [cytosol] <=> taurine conjugate of S-ibuprofen [extracellular] | several | - | - | 9515184
passive diffusion of ibuprofen_R | ibuprofen-R [extracellular] <=> ibuprofen-R [cytosol] | several | - | - | 20726987
IBUP_Ritr | ibuprofen-R [cytosol] => ibuprofen-R [endoplasmic reticulum] | several | - | - | - Closed in the default model.
oxidation of R-ibuprofen to 2-hydroxy-ibuprofen in heaptocytes | H+ + NADPH + O2 + ibuprofen-R => H2O + NADP+ + 2-hydroxy-R-ibuprofen | endoplasmic reticulum | 1.14.13.-, 1.14.14.1 | CYP2C9 or CYP2C8 or CYP3A4 or CYP2C19 | 9296349, 18787056 Closed in the default model.
2HIBUP_Ritr | 2-hydroxy-R-ibuprofen [endoplasmic reticulum] => 2-hydroxy-R-ibuprofen [cytosol] | several | - | - | - Closed in the default model.
release of R-2-hydroxy-ibuprofen into hepatic vein | 2-hydroxy-R-ibuprofen [cytosol] => 2-hydroxy-R-ibuprofen [extracellular] | several | - | - | 9515184 Closed in the default model.
oxidation of R-ibuprofen to 3-hydroxy-ibuprofen in heaptocytes | H+ + NADPH + O2 + ibuprofen-R => H2O + NADP+ + 3-hydroxy R-ibuprofen | endoplasmic reticulum | 1.14.13.-, 1.14.14.1 | CYP2C9 or CYP2C8 or CYP3A4 or CYP2C19 | 9296349, 18787056 Closed in the default model.
3HIBUP_Ritr | 3-hydroxy R-ibuprofen [endoplasmic reticulum] => 3-hydroxy R-ibuprofen [cytosol] | several | - | - | - Closed in the default model.
release of R-3-hydroxy-ibuprofen into hepatic vein | 3-hydroxy R-ibuprofen [cytosol] => 3-hydroxy R-ibuprofen [extracellular] | several | - | - | 9515184 Closed in the default model.
oxidation of R-3-hydroxy ibuprofen to R-carboxy ibuprofen | O2 + 3-hydroxy R-ibuprofen => H+ + H2O + R-carboxy ibuprofen | cytosol | 1.14.13.- | CYP2C9 | 9515184, 12296989, 9296349 Closed in the default model.
release of R-carboxy ibuprofen into hepatic vein | R-carboxy ibuprofen [cytosol] => R-carboxy ibuprofen [extracellular] | several | - | - | 9515184 Closed in the default model.
uptake of Losartan-E3174 into hepatocytes via diffusion | Losartan-E3174/ losartan-M6 [extracellular] => Losartan-E3174/ losartan-M6 [cytosol] | several | - | - | 16029066 Closed in the default model.
efflux of Losartan-N1-glucuronide into hepatic vein | Losartan-N1-glucuronide [cytosol] => Losartan-N1-glucuronide [extracellular] | several | - | - | 9918907, 16029066, 9518174, 1352222 Closed in the default model.
efflux of Losartan-M1 into hepatic vein | Losartan-M1 [cytosol] => Losartan-M1 [extracellular] | several | - | - | 9918907, 16029066, 9518174, 1352222 Closed in the default model.
efflux of Losartan-M2 into hepatic vein | Losartan-M2 [cytosol] => Losartan-M2 [extracellular] | several | - | - | 9918907, 16029066, 9518174, 1352222 Closed in the default model.
efflux of Losartan-M4 (glucuronide derivative) into hepatic vein | Losartan-M4 (glucuronide derivative) [cytosol] => Losartan-M4 (glucuronide derivative) [extracellular] | several | - | - | 9918907, 16029066, 9518174, 1352222 Closed in the default model.
efflux of Losartan-M5 into hepatic vein | Losartan-M5 [cytosol] => Losartan-M5 [extracellular] | several | - | - | 9918907, 16029066, 9518174, 1352222 Closed in the default model.
uptake of Losartan-N2-glucuronide / Losartan-M7 into hepatocytes via diffusion | Losartan-N2-glucuronide / Losartan-M7 [extracellular] => Losartan-N2-glucuronide / Losartan-M7 [cytosol] | several | - | - | 16029066 Closed in the default model.
efflux of N-desmethyl-rosuvastatin into bile | ATP [cytosol] + H2O [cytosol] + N-desmethyl-rosuvastatin [cytosol] => ADP [cytosol] + H+ [cytosol] + Pi [cytosol] + N-desmethyl-rosuvastatin [extracellular] | several | - | ABCG2 | - Closed in the default model.
oxidation of nifepine to nitropyridine metabolite in hepatocytes | NADP+ + nifedipine => H+ + NADPH + Nitropyridine metabolite of nifedipine | cytosol | - | - | 3203042, 12814972, 3609112 Closed in the default model.
exit of nitropyridine metabolite of nifedipine into portal vein | Nitropyridine metabolite of nifedipine [cytosol] => Nitropyridine metabolite of nifedipine [extracellular] | several | - | - | 3203042 Closed in the default model.
NFDNPYitr | Nitropyridine metabolite of nifedipine [cytosol] => Nitropyridine metabolite of nifedipine [endoplasmic reticulum] | several | - | - | - Closed in the default model.
demethylation of nitropyridine metabolite of nifedipine in hepatocytes | SAH + Nitropyridine metabolite of nifedipine => SAM + acid metabolite of nifedipine | endoplasmic reticulum | - | - | 3203042, 12814972, 3609112 Closed in the default model.
oxidation of acid metabolite of nifedipine in hepatocytes | H+ + NADPH + O2 + acid metabolite of nifedipine => H2O + NADP+ + hydroxy metabolite of nifedipine | endoplasmic reticulum | 1.14.13.-, 1.14.14.1 | CYP3A5 or CYP3A4 | 3203042, 12814972, 3609112
NFDOHitr | hydroxy metabolite of nifedipine [endoplasmic reticulum] <=> hydroxy metabolite of nifedipine [cytosol] | several | - | - | -
lactonization of hydroxy metabolite of nifedipine in hepatocytes | H+ + hydroxy metabolite of nifedipine => H2O + lactone form of nifedipine | cytosol | - | - | 3203042, 12814972, 3609112 Closed in the default model.
exit of lactone form of nifedipine into portal vein | lactone form of nifedipine [cytosol] => lactone form of nifedipine [extracellular] | several | - | - | 3203042 Closed in the default model.
exit of hydroxy metabolite of nifedipine into portal vein | hydroxy metabolite of nifedipine [cytosol] <=> hydroxy metabolite of nifedipine [extracellular] | several | - | - | 3203042
NFDACitr | acid metabolite of nifedipine [endoplasmic reticulum] <=> acid metabolite of nifedipine [cytosol] | several | - | - | -
exit of acid metabolite of nifedipine into portal vein | acid metabolite of nifedipine [cytosol] <=> acid metabolite of nifedipine [extracellular] | several | - | - | 3203042
efflux of pitavastatin-M3 into bile | ATP [cytosol] + H2O [cytosol] + pitavastatin-M3 [cytosol] => ADP [cytosol] + H+ [cytosol] + Pi [cytosol] + pitavastatin-M3 [extracellular] | several | - | ABCG2 | - Closed in the default model.
efflux of rosuvastatin-5S-lactone into bile | ATP [cytosol] + H2O [cytosol] + rosuvastatin-5S-lactone [cytosol] => ADP [cytosol] + H+ [cytosol] + Pi [cytosol] + rosuvastatin-5S-lactone [extracellular] | several | - | ABCG2 | - Closed in the default model.
conversion of lactone to open acid form of rosuvastatin | 2 H2O + rosuvastatin-5S-lactone => 2 H+ + rosuvastatin | cytosol | 3.1.1.81 | PON3 | 14693307, 11256847, 22108655, 11950779, 15801541 Closed in the default model.
efflux of rosuvastatin by BCRP from the enterocytes into lumen | ATP [cytosol] + H2O [cytosol] + rosuvastatin [cytosol] => ADP [cytosol] + H+ [cytosol] + Pi [cytosol] + rosuvastatin [extracellular] | several | - | ABCG2 | - Closed in the default model.
uptake of rosuvastatin by enterocytes | HCO3- [cytosol] + rosuvastatin [extracellular] => HCO3- [extracellular] + rosuvastatin [cytosol] | several | - | SLCO1A2 or SLCO2B1 | - Closed in the default model.
uptake of 2-hydroxy-atorvastatin-acid into hepatocytes | HCO3- [cytosol] + 2-hydroxy-atorvastatin-acid / ortho-hydroxy-atorvastatin acid [extracellular] <=> HCO3- [extracellular] + 2-hydroxy-atorvastatin-acid / ortho-hydroxy-atorvastatin acid [cytosol] | several | - | SLCO1B1 or SLCO2B1 | -
uptake of 2-hydroxy-atorvastatin-lactone into hepatocytes | HCO3- [cytosol] + 2-hydroxy-atorvastatin-lactone / ortho-hydroxy-atorvastatin lactone [extracellular] <=> HCO3- [extracellular] + 2-hydroxy-atorvastatin-lactone / ortho-hydroxy-atorvastatin lactone [cytosol] | several | - | SLCO1B1 or SLCO2B1 | -
uptake of 3-alpha-5-beta-dihydroxy pravastatin by hepatocytes | HCO3- [cytosol] + 3'-alpha,5'beta-dihydroxy-pravastatin / 3'-alpha5'beta6'beta-trihydroxy pravastatin [extracellular] <=> HCO3- [extracellular] + 3'-alpha,5'beta-dihydroxy-pravastatin / 3'-alpha5'beta6'beta-trihydroxy pravastatin [cytosol] | several | - | SLCO1B1 or SLCO2B1 | 17177112
uptake of 3-hydroxy pravastatin by hepatocytes | HCO3- [cytosol] + 3'-S-hydroxy-pravastatin [extracellular] <=> HCO3- [extracellular] + 3'-S-hydroxy-pravastatin [cytosol] | several | - | SLCO1B1 or SLCO2B1 | 17177112
uptake of 3-alpha-iso-pravastatin by hepatocytes | HCO3- [cytosol] + 3-alpha-iso-pravastatin [extracellular] <=> HCO3- [extracellular] + 3-alpha-iso-pravastatin [cytosol] | several | - | SLCO1B1 or SLCO2B1 | 17177112
uptake of 4-hydroxy-atorvastatin-acid into hepatocytes | HCO3- [cytosol] + 4-hydroxy-atorvastatin-acid / para-hydroxy-atorvastatin acid [extracellular] <=> HCO3- [extracellular] + 4-hydroxy-atorvastatin-acid / para-hydroxy-atorvastatin acid [cytosol] | several | - | SLCO1B1 or SLCO2B1 | -
uptake of 4-hydroxy-atorvastatin-lactone into hepatocytes | HCO3- [cytosol] + 4-hydroxy-atorvastatin-lactone / para-hydroxy-atorvastatin lactone [extracellular] <=> HCO3- [extracellular] + 4-hydroxy-atorvastatin-lactone / para-hydroxy-atorvastatin lactone [cytosol] | several | - | SLCO1B1 or SLCO2B1 | -
uptake of 6-epi-pravastatin by hepatocytes | HCO3- [cytosol] + 6-epipravastatin [extracellular] <=> HCO3- [extracellular] + 6-epipravastatin [cytosol] | several | - | SLCO1B1 or SLCO2B1 | 17177112
uptake of atorvastatin by enterocytes | HCO3- [cytosol] + atorvastatin-acid [extracellular] <=> HCO3- [extracellular] + atorvastatin-acid [cytosol] | several | - | SLCO2B1 | -
uptake of atorvastatin-lactone into hepatocytes | HCO3- [cytosol] + atorvastatin-lactone [extracellular] <=> HCO3- [extracellular] + atorvastatin-lactone [cytosol] | several | - | SLCO1B1 or SLCO2B1 | -
uptake of fluvastatin by enterocytes | HCO3- [cytosol] + fluvastatin [extracellular] <=> HCO3- [extracellular] + fluvastatin [cytosol] | several | - | SLCO2B1 | -
uptake of pravastatin by enterocytes | HCO3- [cytosol] + pravastatin [extracellular] <=> HCO3- [extracellular] + pravastatin [cytosol] | several | - | SLCO2B1 | 12724351
isomerization of pravastatin to 3-alpha-iso-pravastatin in hepatocytes | pravastatin => 3-alpha-iso-pravastatin | cytosol | - | - | 9929499, 1680649, 11192473, 9804052 Closed in the default model.
efflux of 3-alpha-iso-pravastatin into bile | ATP [cytosol] + H2O [cytosol] + 3-alpha-iso-pravastatin [cytosol] => ADP [cytosol] + H+ [cytosol] + Pi [cytosol] + 3-alpha-iso-pravastatin [extracellular] | several | - | ABCC2 or ABCB11 or ABCG2 | 16714062, 17177112 Closed in the default model.

Subsystem: Drug metabolism